felinine and 3-methyl-3-sulfanylbutan-1-ol biosynthesis in Isoalcanivorax pacificus
Subsystem of Alcanivorax-pacificus (paromita98/RECONSTRUCTION-OF-GENOME-SCALE-METABOLIC-MODEL), a genome-scale metabolic model of Isoalcanivorax pacificus. It holds 8 reactions and 3 genes.

1. glutathione gamma-glutamylaminopeptidase, EC 3.4.19.13
   H2O + GSH -> L-Glutamate + Cys-Gly  (cytosol)
   Genes: NZ_CP004387_1_117918_116449

2. L-Cysteine hydrogen-sulfide-lyase (deaminating; pyruvate-forming), EC 4.4.1.1, 4.2.1.15
   H2O + L-Cysteine -> H+ + NH3 + Pyruvate + H2S  (cytosol)
   Genes: NZ_CP004387_1_1842771_1843877 or NZ_CP004387_1_3872902_3871640

3. L-Cystine L-Cysteine-lyase (deaminating), EC 4.4.1.1, 4.2.1.15
   H2O + L-Cystine <-> NH3 + Pyruvate + Thiocysteine  (cytosol)
   Genes: NZ_CP004387_1_1842771_1843877 or NZ_CP004387_1_3872902_3871640

4. Cystathionine L-homocysteine-lyase (deaminating), EC 4.4.1.13, 4.4.1.6, 4.4.1.8
   H2O + Cystathionine -> NH3 + Pyruvate + Homocysteine  (cytosol)

5. Selenocystathionine L-homocysteine-lyase (deaminating), EC 4.4.1.13, 4.4.1.6, 4.4.1.8
   H2O + Selenocystathionine -> NH3 + Pyruvate + Selenohomocysteine  (cytosol)

6. S-Alkyl-L-cysteine alkylthiol-lyase (deaminating), EC 4.4.1.13, 4.4.1.6, 4.4.1.8
   H2O + H+ + S-Alkyl-L-cysteine -> NH3 + Pyruvate + Alkyl thiol  (cytosol)

7. RS-CH2-CH(NH3+)COO- thiol-lyase (deaminating), EC 4.4.1.13, 4.4.1.6, 4.4.1.8
   H2O + H+ + S-Aryl-L-cysteine -> NH3 + Pyruvate + RSH  (cytosol)

8. L-cystathionine L-homocysteine-lyase (deaminating; pyruvate-forming), EC 4.4.1.13, 4.4.1.6, 4.4.1.8
   H2O + (2R)-2-azaniumyl-4-{[(2R)-2-azaniumyl-2-carboxylatoethyl]sulfanyl}butanoate -> NH3 + Pyruvate + Homocysteine  (cytosol)

Genes: NZ_CP004387_1_117918_116449, NZ_CP004387_1_1842771_1843877, NZ_CP004387_1_3872902_3871640